VALINE, LEUCINE, AND ISOLEUCINE METABOLISM in an organism or community that the file does not name
Subsystem of OCT_reduced_model_CF_WT_P2_Bio141 (LewisLabUCSD/iCHO3K), a genome-scale metabolic model of an organism or community that the file does not name. It holds 19 reactions and 33 genes.

- FAD + isovaleryl-coa => FADH2 + 3-methylbut-2-enoyl-coa in the mitochondrion. acyl-CoA dehydrogenase (isovaleryl-CoA), mitochondrial (EC 1.3.8.4, 1.3.8.7, 1.3.99.10), encoded by Ivd.
- ubiquinone-10 + isovaleryl-coa <=> ubiquinol-10 + 3-methylbut-2-enoyl-coa in the mitochondrion. 3-Methylbutanoyl Coenzyme A: (Acceptor) 2, 3-Oxidoreductase Valine, Leucine And Isoleucine Degradation, encoded by Acadm or Ivd.
- 2-oxoglutarate + l-isoleucine <=> l-glutamate(1-) + (s)-3-methyl-2-oxopentanoate in the cytosol. isoleucine transaminase (EC 2.6.1.42), encoded by Bcat1.
- 2-oxoglutarate + l-valine <=> l-glutamate(1-) + 3-methyl-2-oxobutanoate in the cytosol. valine transaminase (EC 2.6.1.42, 2.6.1.6), encoded by Bcat1.
- succinyl-coa + acetoacetate <=> succinate + acetoacetyl-coa in the mitochondrion. 3-oxoacid CoA-transferase (EC 2.8.3.5), encoded by Oxct1 or LOC100771204 or LOC100772647 or LOC113833845.
- CoA + NAD+ + 3-methyl-2-oxobutanoate => NADH + co2 + isobutyryl-coa in the mitochondrion. 2-oxoisovalerate dehydrogenase (acylating; 3-methyl-2-oxobutanoate), mitochondrial (EC 1.2.1.25), encoded by (LOC100759869 and Bckdhb and Bckdha and Dld) or (Bckdha and Bckdhb and LOC100759869 and LOC100774281).
- FAD + isobutyryl-coa => FADH2 + 2-methylprop-2-enoyl-coa in the mitochondrion. acyl-CoA dehydrogenase (isobutyryl-CoA), mitochondrial (EC 1.3.8, 1.3.99.3), encoded by Acadsb.
- h2o + 2-methylprop-2-enoyl-coa <=> (s)-3-hydroxyisobutyryl-coa in the mitochondrion. 3-hydroxyacyl-CoA dehydratase (3-hydroxyisobutyryl-CoA) (mitochondria) (EC 4.2.1.17), encoded by Echs1 or (Hadha and Hadhb) or Ehhadh.
- h2o + (s)-3-hydroxyisobutyryl-coa => CoA + H+ + 3-hydroxy-2-methylpropanoate in the mitochondrion. 3-hydroxyisobutyryl-CoA hydrolase, mitochondrial (EC 3.1.2.4), encoded by Hibch.
- NAD+ + 3-hydroxy-2-methylpropanoate <=> H+ + NADH + 2-methyl-3-oxopropanoate in the mitochondrion. 3-hydroxyisobutyrate dehydrogenase, mitochondrial (EC 1.1.1.31), encoded by Hibadh.
- CoA + NAD+ + 2-methyl-3-oxopropanoate => NADH + co2 + propanoyl-coa in the mitochondrion. methylmalonate-semialdehyde dehydrogenase (EC 1.2.1.27), encoded by Aldh6a1.
- CoA + 2-methyl-3-acetoacetyl-coa <=> acetyl-coa + propanoyl-coa in the mitochondrion. acetyl-CoA C-acetyltransferase, mitochondrial (EC 2.3.1.16, 2.3.1.9), encoded by Acat1.
- atp c10h12n5o13p3 + bicarbonate + propanoyl-coa => H+ + adp c10h12n5o10p2 + phosphate + (s)-methylmalonyl-coa(5-) in the mitochondrion. Propionyl-CoA carboxylase, mitochondrial (EC 6.4.1.3), encoded by Pccb and Pcca.
- h2o + (s)-methylmalonyl-coa(5-) => CoA + H+ + methylmalonate in the mitochondrion. (S)-Methylmalonyl-CoA hydrolase (EC 3.1.2.17), encoded by Acsf3 or Acsf2.
- h2o + NAD+ + 2-methyl-3-oxopropanoate <=> 2 H+ + NADH + methylmalonate in the mitochondrion. (S)-Methylmalonate semialdehyde:NAD+ oxidoreductase, mitochondrial (EC 1.2.1.3), encoded by Aldh7a1 or Aldh2 or LOC100757658 or Aldh9a1 or Aldh1b1.
- CoA + NAD+ + (s)-3-methyl-2-oxopentanoate => NADH + co2 + 2-methylbutanoyl-coa in the mitochondrion. 2-oxoisovalerate dehydrogenase (acylating; 3-methyl-2-oxopentanoate), mitochondrial (EC 1.2.1, 1.2.1.25), encoded by (LOC100759869 and Bckdhb and Bckdha and Dld) or (Bckdha and Bckdhb and LOC100759869 and LOC100774281).
- ubiquinone-10 + 2-methylbutanoyl-coa <=> ubiquinol-10 + trans-2-methylbut-2-enoyl-coa in the mitochondrion. (S)-2-Methylbutanoyl Coenzyme A:Acceptor 2, 3-Oxidoreductase Valine, Leucine And Isoleucine Degradation, encoded by (Acadm and Acadsb) or (Acadsb and Acads).
- h2o + trans-2-methylbut-2-enoyl-coa <=> (s)-3-hydroxy-2-methylbutyryl-coa in the mitochondrion. 2-Methylprop-2-enoyl-CoA (2-Methylbut-2-enoyl-CoA), mitochondrial (EC 4.2.1.17), encoded by Echs1 or (Hadha and Hadhb) or Ehhadh.
- NAD+ + (s)-3-hydroxy-2-methylbutyryl-coa <=> H+ + NADH + 2-methyl-3-acetoacetyl-coa in the mitochondrion. 3-hydroxyacyl-CoA dehydrogenase (2-Methylacetoacetyl-CoA), mitochondrial (EC 1.1.1.178, 1.1.1.35), encoded by Hsd17b10 or Ehhadh or Hadh.

Genes: Hibch, Acat1, Ivd, Acadsb, Echs1, Hadha, Hadhb, Ehhadh, Hsd17b10, Hadh, Hibadh, Bcat1, Aldh6a1, Oxct1, LOC100771204, LOC100772647, LOC113833845, LOC100759869, Bckdhb, Bckdha, Dld, LOC100774281, Pccb, Pcca, Acsf3, Acsf2, Acadm, Acads, Aldh7a1, Aldh2, LOC100757658, Aldh9a1, Aldh1b1